# Porphyrin metabolism - Mycobacterium tuberculosis variant bovis BCG Pasteur 1173P2
KEGG pathway mbb00860
Organism: Mycobacterium tuberculosis variant bovis BCG Pasteur 1173P2 (Prokaryotes > Bacteria > Actinomycetota > Mycobacterium)
The steps and any description are KEGG's general ones. This genome's genes are matched to them by orthology.
Class: Metabolism > Metabolism of cofactors and vitamins

Porphyrins are a group of chemical compounds with the backbone ring structure consisting of four linked pyrrole units. Metal complexes of porphyrins, as well as those of corrinoids with the one-carbon shorter ring structure, play important biological roles. They include iron-containing heme, magnesium-containing chlorophyll, nickel-containing coenzyme F430 and cobalt-containing cobamide (such as vitamin B12 coenzyme) as shown in this map.

[Heme biosynthesis, bacteria, glutamyl-tRNA => coproporphyrin III => heme (module M00926, complete in this genome)]
(1) L-Glutamyl-tRNA(Glu) => (S)-4-Amino-5-oxopentanoate. L-Glutamyl-tRNA(Glu) + NADPH + H+ <=> (S)-4-Amino-5-oxopentanoate + tRNA(Glu) + NADP+ (R04109, EC 1.2.1.70). Catalysed by glutamyl-tRNA reductase: hemA (BCG_0552).
(2) (S)-4-Amino-5-oxopentanoate => 5-Aminolevulinate. 5-Aminolevulinate <=> (S)-4-Amino-5-oxopentanoate (R02272, EC 5.4.3.8). Catalysed by glutamate-1-semialdehyde 2,1-aminomutase: hemL (BCG_0567).
(3) 5-Aminolevulinate => Porphobilinogen. 2 5-Aminolevulinate <=> Porphobilinogen + 2 H2O (R00036, EC 4.2.1.24). Catalysed by porphobilinogen synthase: hemB (BCG_0555).
(4) Porphobilinogen => Hydroxymethylbilane. 4 Porphobilinogen + H2O <=> Hydroxymethylbilane + 4 Ammonia (R00084, EC 2.5.1.61). Catalysed by hydroxymethylbilane synthase: hemC (BCG_0553).
(5) Hydroxymethylbilane => Uroporphyrinogen III. Hydroxymethylbilane <=> Uroporphyrinogen III + H2O (R03165, EC 4.2.1.75). Catalysed by uroporphyrinogen-III synthase: BCG_0298c; uroporphyrinogen III methyltransferase / synthase: hemD (BCG_0554).
(6) Uroporphyrinogen III => Coproporphyrinogen III. Uroporphyrinogen III <=> Coproporphyrinogen III + 4 CO2 (R03197, EC 4.1.1.37). Catalysed by uroporphyrinogen decarboxylase: hemE (BCG_2691c).
(7) Coproporphyrinogen III => Coproporphyrin III. Coproporphyrinogen III + 3 Oxygen <=> Coproporphyrin III + 3 Hydrogen peroxide (R04178, EC 1.3.3.15). Catalysed by protoporphyrinogen/coproporphyrinogen III oxidase: hemY (BCG_2690c).
(8) Coproporphyrin III => Fe-coproporphyrin III. Fe-coproporphyrin III + 2 H+ <=> Coproporphyrin III + Fe2+ (R11329, EC 4.99.1.9). Catalysed by protoporphyrin/coproporphyrin ferrochelatase: hemZ (BCG_1547).
(9) Fe-coproporphyrin III => Heme. Fe-coproporphyrin III + 2 Hydrogen peroxide <=> Heme + 2 CO2 + 4 H2O (R11522, EC 1.3.98.5). Catalysed by hydrogen peroxide-dependent heme synthase: BCG_2689c.

[Siroheme biosynthesis, glutamyl-tRNA => siroheme (module M00846, complete in this genome)]
(1) L-Glutamyl-tRNA(Glu) => (S)-4-Amino-5-oxopentanoate. Reaction R04109 (hemA), as in step 1 of module M00926.
(2) (S)-4-Amino-5-oxopentanoate => 5-Aminolevulinate. Reaction R02272 (hemL), as in step 2 of module M00926.
(3) 5-Aminolevulinate => Porphobilinogen. Reaction R00036 (hemB), as in step 3 of module M00926.
(4) Porphobilinogen => Hydroxymethylbilane. Reaction R00084 (hemC), as in step 4 of module M00926.
(5) Hydroxymethylbilane => Uroporphyrinogen III. Reaction R03165 (BCG_0298c, hemD), as in step 5 of module M00926.
(6) Uroporphyrinogen III => Precorrin 2. 2 S-Adenosyl-L-methionine + Uroporphyrinogen III <=> 2 S-Adenosyl-L-homocysteine + Precorrin 2 (R03194, EC 2.1.1.107). Catalysed by uroporphyrin-III C-methyltransferase / precorrin-2 dehydrogenase / sirohydrochlorin ferrochelatase: cysG (BCG_2867c); uroporphyrinogen III methyltransferase / synthase: hemD.
(7) Precorrin 2 => Sirohydrochlorin. Precorrin 2 + NAD+ <=> Sirohydrochlorin + NADH + H+ (R03947, EC 1.3.1.76). Catalysed by uroporphyrin-III C-methyltransferase / precorrin-2 dehydrogenase / sirohydrochlorin ferrochelatase: cysG.
(8) Sirohydrochlorin => Siroheme. Siroheme + 2 H+ <=> Fe2+ + Sirohydrochlorin (R02864, EC 4.99.1.4). Catalysed by uroporphyrin-III C-methyltransferase / precorrin-2 dehydrogenase / sirohydrochlorin ferrochelatase: cysG.

[Heme biosynthesis, plants and bacteria, glutamate => heme (module M00121, partly present)]
(1) L-Glutamate => L-Glutamyl-tRNA(Glu). tRNA(Glu) + L-Glutamate + ATP <=> L-Glutamyl-tRNA(Glu) + Diphosphate + AMP (R05578, EC 6.1.1.17). Catalysed by glutamyl-tRNA synthetase: gltS (BCG_3013c).
(2) L-Glutamyl-tRNA(Glu) => (S)-4-Amino-5-oxopentanoate. Reaction R04109 (hemA), as in step 1 of module M00926.
(3) (S)-4-Amino-5-oxopentanoate => 5-Aminolevulinate. Reaction R02272 (hemL), as in step 2 of module M00926.
(4) 5-Aminolevulinate => Porphobilinogen. Reaction R00036 (hemB), as in step 3 of module M00926.
(5) Porphobilinogen => Hydroxymethylbilane. Reaction R00084 (hemC), as in step 4 of module M00926.
(6) Hydroxymethylbilane => Uroporphyrinogen III. Reaction R03165 (BCG_0298c, hemD), as in step 5 of module M00926.
(7) Uroporphyrinogen III => Coproporphyrinogen III. Reaction R03197 (hemE), as in step 6 of module M00926.
(8) Coproporphyrinogen III => Protoporphyrinogen IX. Reaction R03220 or R06895. No gene is listed for this step.
(9) Protoporphyrinogen IX => Protoporphyrin. Protoporphyrinogen IX + 3 Oxygen <=> Protoporphyrin + 3 Hydrogen peroxide (R03222, EC 1.3.3.4). Catalysed by protoporphyrinogen/coproporphyrinogen III oxidase: hemY.
(10) Protoporphyrin => Heme. Protoporphyrin + Fe2+ <=> Heme + 2 H+ (R00310, EC 4.98.1.1). Catalysed by protoporphyrin/coproporphyrin ferrochelatase: hemZ.

[Further reactions]
- Uroporphyrinogen I => Coproporphyrinogen I. Uroporphyrinogen I <=> Coproporphyrinogen I + 4 CO2 (R04972, EC 4.1.1.37). Catalysed by uroporphyrinogen decarboxylase: hemE.
- Heme => Heme O. Heme + H2O + trans,trans-Farnesyl diphosphate <=> Heme O + Diphosphate (R07411, EC 2.5.1.141). Catalysed by heme o synthase: ctaB (BCG_1512).

[Compounds on the reference map, across all species]
L-Glutamate; Heme; Glycine; L-Threonine; Cobamide coenzyme; 5-Aminolevulinate; Bilirubin; Biliverdin; Cytochrome c; Cob(II)alamin; Siroheme; Cob(I)alamin; Porphobilinogen; Aquacob(III)alamin; Hydroxymethylbilane; Uroporphyrinogen III; Protoporphyrinogen IX; Hemoglobin; Chlorophyllide; Protoporphyrin; Precorrin 2; Uroporphyrin III; 4,5-Dioxopentanoate; Cyanocobalamin; Protochlorophyllide; L-Glutamyl-tRNA(Glu); Transferrin[Fe(II)]2; Dimethylbenzimidazole; Transferrin[Fe(III)]2; (R)-1-Aminopropan-2-ol; Coproporphyrinogen III; Aminoimidazole ribotide; Magnesium protoporphyrin; (S)-4-Amino-5-oxopentanoate; D-1-Aminopropan-2-ol O-phosphate; Magnesium protoporphyrin monomethyl ester; N1-(5-Phospho-alpha-D-ribosyl)-5,6-dimethylbenzimidazole; Chlorophyll a; Chlorophyll b; Uroporphyrinogen I; Uroporphyrin I; Coproporphyrinogen I; Coproporphyrin I; Coproporphyrin III; Precorrin 3A; Cobyrinate; Cobinamide; alpha-Ribazole; Coenzyme F430; Sirohydrochlorin; Apoferritin; Apotransferrin; Oxyhemoglobin; Myoglobin; Cytochrome a; Catalase; Peroxidase; (3Z)-Phycocyanobilin; Bilirubin beta-diglucuronide; L-Urobilinogen; I-Urobilinogen; D-Urobilinogen; L-Urobilin; Urobilin; D-Urobilin; Pheophytin a; Bacteriopheophytin; (3Z)-Phycoerythrobilin; (3Z)-Phytochromobilin; Precorrin 6Y; Precorrin 6X; Hydrogenobyrinate; Precorrin 3B; Precorrin 4; Precorrin 8X; Precorrin 5; Hydrogenobyrinate a,c diamide; Cob(II)yrinate a,c diamide; Cob(I)yrinate a,c diamide; Adenosyl cobyrinate a,c diamide; Adenosyl cobyrinate hexaamide; Adenosyl cobinamide; Adenosyl cobinamide phosphate; Adenosine-GDP-cobinamide; Bacteriochlorophyll a; Bacteriochlorophyll b; Cobalt-sirohydrochlorin; Cobalt-precorrin 4; Cobalt-precorrin 6; Cobalt-dihydro-precorrin 6; Cobalt-precorrin 8; 15,16-Dihydrobiliverdin; 13(1)-Hydroxy-magnesium-protoporphyrin IX 13-monomethyl ester; 13(1)-Oxo-magnesium-protoporphyrin IX 13-monomethyl ester; Divinylprotochlorophyllide; Divinyl chlorophyllide a; Divinylchlorophyll a; Zn-Bacteriochlorophyll a; L-Threonine O-3-phosphate; Fe2+; Fe3+; Heme A; Heme O; Cobalt-precorrin 5A; Cobalt-precorrin 5B; Cobalt-precorrin 7; 7(1)-Hydroxychlorophyllide a; Chlorophyllide b; Cobalt-factor III; Pheophorbide a; Red chlorophyll catabolite; Pyropheophorbide a; Primary fluorescent chlorophyll catabolite; 7(1)-Hydroxychlorophyll a; 3-Vinylbacteriochlorophyllide a; 3-Hydroxyethylbacteriochlorophyllide a; 3-Hydroxyethylchlorophyllide a; Bacteriochlorophyllide a; Bacteriochlorophyllide b; 8-Ethyl-12-methyl-3-vinylbacteriochlorophyllide d; Bacteriochlorophyllide d; Bacteriochlorophyllide c; Bacteriochlorophyll d; Bacteriochlorophyll c; Ferritin; 5-Oxo-delta-bilirubin; Geranylgeranyl bacteriochlorophyllide a; Fe-coproporphyrin III; 8,12-Diethyl-3-vinylbacteriochlorophyllide d; 12-Ethyl-8-propyl-3-vinylbacteriochlorophyllide d; 12-Ethyl-8-isobutyl-3-vinylbacteriochlorophyllide d; 8-Ethyl-12-methylbacteriochlorophyllide d; 8,12-Diethylbacteriochlorophyllide d; 12-Ethyl-8-propylbacteriochlorophyllide d; 12-Ethyl-8-isobutylbacteriochlorophyllide d; Geranylgeranyl bacteriochlorophyllide b; Nickel-sirohydrochlorin; Nickel-sirohydrochlorin a,c-diamide; 15,17(3)-Seco-F430-17(3)-acid; Bacteriochlorophyllide e; Biliverdin-IX-delta; Biliverdin-IX-beta; 5-Hydroxybenzimidazole; 12,18-Didecarboxysiroheme; Dihydro-heme d1; Heme d1; 5-Methoxybenzimidazole; 5-Methoxy-6-methylbenzimidazole

[Modules complete in this genome]
- Cobalamin biosynthesis, cobyrinate a,c-diamide => cobalamin (M00122)
- Siroheme biosynthesis, glutamyl-tRNA => siroheme (M00846)
- Heme biosynthesis, bacteria, glutamyl-tRNA => coproporphyrin III => heme (M00926)

[Related pathways]
- Purine metabolism; Alanine, aspartate and glutamate metabolism; Glycine, serine and threonine metabolism; Riboflavin metabolism
